Histidine metabolism - Burkholderia sp. CCGE1003
KEGG pathway bgf00340
Organism: Burkholderia sp. CCGE1003 (Prokaryotes > Bacteria > Betaproteobacteria > Burkholderia)
Genes are placed on KEGG's reference pathway by orthology. The organism may not use every step.
Class: Metabolism > Amino acid metabolism

[Histidine biosynthesis, PRPP => histidine (module M00026, complete in this genome)]
1) 5-Phospho-alpha-D-ribose 1-diphosphate <=> 1-(5-Phospho-D-ribosyl)-ATP. 1-(5-Phospho-D-ribosyl)-ATP + Diphosphate <=> ATP + 5-Phospho-alpha-D-ribose 1-diphosphate (R01071, EC 2.4.2.17). Catalysed by ATP phosphoribosyltransferase: BC1003_3161; ATP phosphoribosyltransferase regulatory subunit: BC1003_1214.
2) 1-(5-Phospho-D-ribosyl)-ATP => Phosphoribosyl-AMP. 1-(5-Phospho-D-ribosyl)-ATP + H2O <=> Phosphoribosyl-AMP + Diphosphate (R04035, EC 3.6.1.31). Catalysed by phosphoribosyl-ATP pyrophosphohydrolase: BC1003_3152.
3) Phosphoribosyl-AMP => 5-(5-Phospho-D-ribosylaminoformimino)-1-(5-phosphoribosyl)-imidazole-4-carboxamide. Phosphoribosyl-AMP + H2O <=> 5-(5-Phospho-D-ribosylaminoformimino)-1-(5-phosphoribosyl)-imidazole-4-carboxamide (R04037, EC 3.5.4.19). Catalysed by phosphoribosyl-AMP cyclohydrolase: BC1003_3153.
4) 5-(5-Phospho-D-ribosylaminoformimino)-1-(5-phosphoribosyl)-imidazole-4-carboxamide <=> N-(5'-Phospho-D-1'-ribulosylformimino)-5-amino-1-(5''-phospho-D-ribosyl)-4-imidazolecarboxamide (R04640, EC 5.3.1.16). Catalysed by phosphoribosylformimino-5-aminoimidazole carboxamide ribotide isomerase: BC1003_3155, BC1003_5432.
5) N-(5'-Phospho-D-1'-ribulosylformimino)-5-amino-1-(5''-phospho-D-ribosyl)-4-imidazolecarboxamide => D-erythro-1-(Imidazol-4-yl)glycerol 3-phosphate. N-(5'-Phospho-D-1'-ribulosylformimino)-5-amino-1-(5''-phospho-D-ribosyl)-4-imidazolecarboxamide + L-Glutamine <=> D-erythro-1-(Imidazol-4-yl)glycerol 3-phosphate + 1-(5'-Phosphoribosyl)-5-amino-4-imidazolecarboxamide + L-Glutamate (R04558, EC 4.3.2.10). Catalysed by imidazole glycerol-phosphate synthase subunit HisF: BC1003_3154; imidazole glycerol-phosphate synthase subunit HisH: BC1003_3156.
6) D-erythro-1-(Imidazol-4-yl)glycerol 3-phosphate => 3-(Imidazol-4-yl)-2-oxopropyl phosphate. D-erythro-1-(Imidazol-4-yl)glycerol 3-phosphate <=> 3-(Imidazol-4-yl)-2-oxopropyl phosphate + H2O (R03457, EC 4.2.1.19). Catalysed by imidazoleglycerol-phosphate dehydratase: BC1003_3158.
7) 3-(Imidazol-4-yl)-2-oxopropyl phosphate <=> L-Histidinol phosphate. L-Histidinol phosphate + 2-Oxoglutarate <=> 3-(Imidazol-4-yl)-2-oxopropyl phosphate + L-Glutamate (R03243, EC 2.6.1.9). Catalysed by histidinol-phosphate aminotransferase: BC1003_0308, BC1003_2604, BC1003_3159.
8) L-Histidinol phosphate => L-Histidinol. Reaction R03013. No gene is listed for this step.
9) L-Histidinol => L-Histidinal. L-Histidinol + NAD+ <=> L-Histidinal + NADH + H+ (R03012, EC 1.1.1.23). Catalysed by histidinol dehydrogenase: BC1003_3160.
10) L-Histidinal => L-Histidine. L-Histidinal + H2O + NAD+ <=> L-Histidine + NADH + H+ (R01163, EC 1.1.1.23). Catalysed by histidinol dehydrogenase: BC1003_3160.

[Histidine degradation, histidine => N-formiminoglutamate => glutamate (module M00045, complete in this genome)]
1) L-Histidine => Urocanate. L-Histidine <=> Urocanate + Ammonia (R01168, EC 4.3.1.3). Catalysed by histidine ammonia-lyase: BC1003_2186, BC1003_2655, BC1003_5667.
2) Urocanate => 4-Imidazolone-5-propanoate. 4-Imidazolone-5-propanoate <=> Urocanate + H2O (R02914, EC 4.2.1.49). Catalysed by urocanate hydratase: BC1003_2184.
3) 4-Imidazolone-5-propanoate => N-Formimino-L-glutamate. 4-Imidazolone-5-propanoate + H2O <=> N-Formimino-L-glutamate (R02288, EC 3.5.2.7). Catalysed by imidazolonepropionase: BC1003_2182.
4) N-Formimino-L-glutamate => N-Formyl-L-glutamate. N-Formimino-L-glutamate + H2O <=> N-Formyl-L-glutamate + Ammonia (R02286, EC 3.5.3.13). Catalysed by formimidoylglutamate deiminase: BC1003_2181.
5) N-Formyl-L-glutamate => L-Glutamate. N-Formyl-L-glutamate + H2O <=> Formate + L-Glutamate (R00525, EC 3.5.1.68). Catalysed by N-formylglutamate deformylase: BC1003_2180, BC1003_6032, BC1003_6042.

[Further reactions]
- L-Histidine => Hercynine. L-Histidine + 3 S-Adenosyl-L-methionine + H+ <=> Hercynine + 3 S-Adenosyl-L-homocysteine (R01169, EC 2.1.1.44). Catalysed by L-histidine Nalpha-methyltransferase: BC1003_4512.
- Imidazole-4-acetaldehyde => Imidazole-4-acetate. Imidazole-4-acetaldehyde + NAD+ + H2O <=> Imidazole-4-acetate + NADH + H+ (R04065, EC 1.2.1.3). Catalysed by aldehyde dehydrogenase (NAD+): BC1003_0925, BC1003_1806, BC1003_1908, BC1003_2073, BC1003_4170, BC1003_4291, BC1003_4336, BC1003_5011.

[Compounds on the reference map, across all species]
L-Glutamate; 2-Oxoglutarate; L-Aspartate; 5-Phospho-alpha-D-ribose 1-diphosphate; L-Histidine; Carnosine; Histamine; N-Formimino-L-glutamate; Urocanate; L-Histidinol; N-Formyl-L-aspartate; N-Formyl-L-glutamate; L-Histidinol phosphate; N(pi)-Methyl-L-histidine; beta-Alanyl-N(pi)-methyl-L-histidine; 3-(Imidazol-4-yl)-2-oxopropyl phosphate; L-Histidinal; 1-(5-Phospho-D-ribosyl)-ATP; Phosphoribosyl-AMP; Imidazole-4-acetate; Imidazol-5-yl-pyruvate; N-Formimino-L-aspartate; 4-Imidazolone-5-propanoate; 1-(5-Phosphoribosyl)imidazole-4-acetate; D-erythro-1-(Imidazol-4-yl)glycerol 3-phosphate; 1-(5'-Phosphoribosyl)-5-amino-4-imidazolecarboxamide; 5-(5-Phospho-D-ribosylaminoformimino)-1-(5-phosphoribosyl)-imidazole-4-carboxamide; N-(5'-Phospho-D-1'-ribulosylformimino)-5-amino-1-(5''-phospho-D-ribosyl)-4-imidazolecarboxamide; N-Methylhistamine; Imidazole-4-acetaldehyde; (1-Ribosylimidazole)-4-acetate; 4-Imidazolone-5-acetate; 4-(beta-Acetylaminoethyl)imidazole; Hydantoin-5-propionate; Imidazole lactate; Ergothioneine; Thiourocanic acid; 4-Oxoglutaramate; Hercynine; Methylimidazole acetaldehyde; Methylimidazoleacetic acid; N-Carbamyl-L-glutamate; Isoglutamine; Formylisoglutamine; Dihydrourocanate; S-(Hercyn-2-yl)-L-cysteine S-oxide; gamma-L-Glutamyl-S-(hercyn-2-yl)-L-cysteine S-oxide

[Modules complete in this genome]
- Histidine biosynthesis, PRPP => histidine (M00026)
- Histidine degradation, histidine => N-formiminoglutamate => glutamate (M00045)

[Related pathways]
- Pentose phosphate pathway; Purine metabolism; Alanine, aspartate and glutamate metabolism
